Fatty acid synthesis in Streptococcus pneumoniae GA47522
Subsystem of AGORA2 Streptococcus pneumoniae GA47522, a genome-scale metabolic model of Streptococcus pneumoniae GA47522, version 2.01. It holds 92 reactions and 3 genes.

1. 10-methyl-undecanoyl-ACPmalonyl-[acyl-carrier-protein] C-acyltransferase (decarboxylating) (3OAS10M11), EC 2.3.1.41
   10-methyl-undecanoyl-ACP + proton + Malonyl-[acyl-carrier protein] → 12-methyl-3-oxo-tridecanoyl-ACP + acyl carrier protein + Carbon dioxide  (cytosol)
   Genes: CN63_RS05095 and CN63_RS05070

2. 12-methyl-3-oxo-tridecanoyl-ACPNADP+ oxidoreductase (3OAR12M13), EC 1.1.1.100
   12-methyl-3-oxo-tridecanoyl-ACP + proton + Nicotinamide adenine dinucleotide phosphate - reduced ⇌ 12-methyl-3-hydroxy-tridecanoyl-ACP + Nicotinamide adenine dinucleotide phosphate  (cytosol)
   Genes: CN63_RS05090

3. 12-methyl-tridecanoyl-ACPmalonyl-[acyl-carrier-protein] C-acyltransferase (decarboxylating) (3OAS12M13), EC 2.3.1.41
   12-methyl-tridecanoyl-ACP + proton + Malonyl-[acyl-carrier protein] → 14-methyl-3-oxo-pentadecanoyl-ACP + acyl carrier protein + Carbon dioxide  (cytosol)
   Genes: CN63_RS05070 and CN63_RS05095

4. 14-methyl-3-oxo-pentadecanoyl-ACPNADP+ oxidoreductase (3OAR14M15), EC 1.1.1.100
   14-methyl-3-oxo-pentadecanoyl-ACP + proton + Nicotinamide adenine dinucleotide phosphate - reduced ⇌ 14-methyl-3-hydroxy-pentadecanoyl-ACP + Nicotinamide adenine dinucleotide phosphate  (cytosol)
   Genes: CN63_RS05090

5. 2-methylpropionyl-ACPmalonyl-[acyl-carrier-protein] C-acyltransferase (decarboxylating) (3OAS2M3), EC 2.3.1.41
   2-methylpropionyl-ACP,isobutyryl-ACP + proton + Malonyl-[acyl-carrier protein] → 4-methyl-3-oxo-pentanoyl-ACP + acyl carrier protein + Carbon dioxide  (cytosol)
   Genes: CN63_RS05095 and CN63_RS05070

6. 4-methyl-3-oxo-pentanoyl-ACPNADP+ oxidoreductase (3OAR4M5), EC 1.1.1.100
   4-methyl-3-oxo-pentanoyl-ACP + proton + Nicotinamide adenine dinucleotide phosphate - reduced ⇌ 4-methyl-3-hydroxy-pentanoyl-ACP + Nicotinamide adenine dinucleotide phosphate  (cytosol)
   Genes: CN63_RS05090

7. 3-methylbutanoyl-ACPmalonyl-[acyl-carrier-protein] C-acyltransferase (decarboxylating) (3OAS3M4), EC 2.3.1.41
   3-methylbutanoyl-ACP,isovaleryl-ACP + proton + Malonyl-[acyl-carrier protein] → 5-methyl-3-oxo-hexanoyl-ACP + acyl carrier protein + Carbon dioxide  (cytosol)
   Genes: CN63_RS05070 and CN63_RS05095

8. 5-methyl-3-oxo-hexanoyl-ACPNADP+ oxidoreductase (3OAR5M6), EC 1.1.1.100
   5-methyl-3-oxo-hexanoyl-ACP + proton + Nicotinamide adenine dinucleotide phosphate - reduced ⇌ 5-methyl-3-hydroxy-hexanoyl-ACP + Nicotinamide adenine dinucleotide phosphate  (cytosol)
   Genes: CN63_RS05090

9. 5-methyl-3-hydroxy-hexanoyl-ACP hydro-lyase (3HAD5M6), EC 4.2.1.59
   5-methyl-3-hydroxy-hexanoyl-ACP → 5-methyl-trans-hex-2-enoyl-ACP + Water  (cytosol)

10. 5mthex2eACP[c][e]:nad[c]P+ oxidoreductase (A-specific) (EAR5M6), EC 1.3.1.10
   5-methyl-trans-hex-2-enoyl-ACP + proton + Nicotinamide adenine dinucleotide phosphate - reduced → 5-methyl-hexanoyl-ACP + Nicotinamide adenine dinucleotide phosphate  (cytosol)

11. 5-methyl-hexanoyl-ACPmalonyl-[acyl-carrier-protein] C-acyltransferase (decarboxylating) (3OAS5M6), EC 2.3.1.41
   5-methyl-hexanoyl-ACP + proton + Malonyl-[acyl-carrier protein] → 7-methyl-3-oxo-octanoyl-ACP + acyl carrier protein + Carbon dioxide  (cytosol)
   Genes: CN63_RS05070 and CN63_RS05095

12. 7-methyl-3-oxo-octanoyl-ACPNADP+ oxidoreductase (3OAR7M8), EC 1.1.1.100
   7-methyl-3-oxo-octanoyl-ACP + proton + Nicotinamide adenine dinucleotide phosphate - reduced ⇌ 7-methyl-3-hydroxy-octanoyl-ACP + Nicotinamide adenine dinucleotide phosphate  (cytosol)
   Genes: CN63_RS05090

13. 7-methyl-3-hydroxy-octanoyl-ACP hydro-lyase (3HAD7M8), EC 4.2.1.59
   7-methyl-3-hydroxy-octanoyl-ACP → 7-methyl-trans-oct-2-enoyl-ACP + Water  (cytosol)

14. 7mtoct2eACP[c][e]:nad[c]P+ oxidoreductase (A-specific) (EAR7M8), EC 1.3.1.10
   7-methyl-trans-oct-2-enoyl-ACP + proton + Nicotinamide adenine dinucleotide phosphate - reduced → 7-methyl-octanoyl-ACP + Nicotinamide adenine dinucleotide phosphate  (cytosol)

15. 7-methyl-octanoyl-ACPmalonyl-[acyl-carrier-protein] C-acyltransferase (decarboxylating) (3OAS7M8), EC 2.3.1.41
   7-methyl-octanoyl-ACP + proton + Malonyl-[acyl-carrier protein] → 9-methyl-3-oxo-decanoyl-ACP + acyl carrier protein + Carbon dioxide  (cytosol)
   Genes: CN63_RS05095 and CN63_RS05070

16. 9-methyl-3-oxo-decanoyl-ACPNADP+ oxidoreductase (3OAR9M10), EC 1.1.1.100
   9-methyl-3-oxo-decanoyl-ACP + proton + Nicotinamide adenine dinucleotide phosphate - reduced ⇌ 9-methyl-3-hydroxy-decanoyl-ACP + Nicotinamide adenine dinucleotide phosphate  (cytosol)
   Genes: CN63_RS05090

17. 9-methyl-3-hydroxy-decanoyl-ACP hydro-lyase (3HAD9M10), EC 4.2.1.59
   9-methyl-3-hydroxy-decanoyl-ACP → 9-methyl-trans-dec-2-enoyl-ACP + Water  (cytosol)

18. 9-methyl-trans-dec-2-enoyl-ACPNAD+ oxidoreductase (A-specific) (EAR9M10x), EC 1.3.1.9
   9-methyl-trans-dec-2-enoyl-ACP + proton + Nicotinamide adenine dinucleotide - reduced → 9-methyl-decanoyl-ACP + Nicotinamide adenine dinucleotide  (cytosol)

19. 9-methyl-decanoyl-ACPmalonyl-[acyl-carrier-protein] C-acyltransferase (decarboxylating) (3OAS9M10), EC 2.3.1.41
   9-methyl-decanoyl-ACP + proton + Malonyl-[acyl-carrier protein] → 11-methyl-3-oxo-dodecanoyl-ACP + acyl carrier protein + Carbon dioxide  (cytosol)
   Genes: CN63_RS05070 and CN63_RS05095

20. 11-methyl-3-oxo-dodecanoyl-ACPNADP+ oxidoreductase (3OAR11M12), EC 1.1.1.100
   11-methyl-3-oxo-dodecanoyl-ACP + proton + Nicotinamide adenine dinucleotide phosphate - reduced ⇌ 11-methyl-3-hydroxy-dodecanoyl-ACP + Nicotinamide adenine dinucleotide phosphate  (cytosol)
   Genes: CN63_RS05090

21. 11-methyl-3-hydroxy-dodecanoyl-ACP hydro-lyase (3HAD11M12), EC 4.2.1.59
   11-methyl-3-hydroxy-dodecanoyl-ACP → 11-methyl-trans-dodec-2-enoyl-ACP + Water  (cytosol)

22. 11-methyl-trans-dodec-2-enoyl-ACPNAD+ oxidoreductase (A-specific) (EAR11M12x), EC 1.3.1.9
   11-methyl-trans-dodec-2-enoyl-ACP + proton + Nicotinamide adenine dinucleotide - reduced → 11-methyl-dodecanoyl-ACP + Nicotinamide adenine dinucleotide  (cytosol)

23. 11-methyl-dodecanoyl-ACPmalonyl-[acyl-carrier-protein] C-acyltransferase (decarboxylating) (3OAS11M12), EC 2.3.1.41
   11-methyl-dodecanoyl-ACP + proton + Malonyl-[acyl-carrier protein] → 13-methyl-3-oxo-tetra-decanoyl-ACP + acyl carrier protein + Carbon dioxide  (cytosol)
   Genes: CN63_RS05095 and CN63_RS05070

24. 13-methyl-3-oxo-tetra-decanoyl-ACPNADP+ oxidoreductase (3OAR13M14), EC 1.1.1.100
   13-methyl-3-oxo-tetra-decanoyl-ACP + proton + Nicotinamide adenine dinucleotide phosphate - reduced ⇌ 13-methyl-3-hydroxy-tetra-decanoyl-ACP + Nicotinamide adenine dinucleotide phosphate  (cytosol)
   Genes: CN63_RS05090

25. 13-methyl-3-hydroxy-tetra-decanoyl-ACP hydro-lyase (3HAD13M14), EC 4.2.1.59
   13-methyl-3-hydroxy-tetra-decanoyl-ACP → 13-methyl-trans-tetra-dec-2-enoyl-ACP + Water  (cytosol)

26. 13-methyl-trans-tetra-dec-2-enoyl-ACPNAD+ oxidoreductase (A-specific) (EAR13M14x), EC 1.3.1.9
   13-methyl-trans-tetra-dec-2-enoyl-ACP + proton + Nicotinamide adenine dinucleotide - reduced → 13-methyl-tetra-decanoyl-ACP + Nicotinamide adenine dinucleotide  (cytosol)

27. 13-methyl-tetra-decanoyl-ACPmalonyl-[acyl-carrier-protein] C-acyltransferase (decarboxylating) (3OAS13M14), EC 2.3.1.41
   13-methyl-tetra-decanoyl-ACP + proton + Malonyl-[acyl-carrier protein] → 15-methyl-3-oxo-hexa-decanoyl-ACP + acyl carrier protein + Carbon dioxide  (cytosol)
   Genes: CN63_RS05095 and CN63_RS05070

28. 15-methyl-3-oxo-hexa-decanoyl-ACPNADP+ oxidoreductase (3OAR15M16), EC 1.1.1.100
   15-methyl-3-oxo-hexa-decanoyl-ACP + proton + Nicotinamide adenine dinucleotide phosphate - reduced ⇌ 15-methyl-3-hydroxy-hexa-decanoyl-ACP + Nicotinamide adenine dinucleotide phosphate  (cytosol)
   Genes: CN63_RS05090

29. 15-methyl-3-hydroxy-hexa-decanoyl-ACP hydro-lyase (3HAD15M16), EC 4.2.1.59
   15-methyl-3-hydroxy-hexa-decanoyl-ACP → 15-methyl-trans-hexa-dec-2-enoyl-ACP + Water  (cytosol)

30. 15mtpalm2eACP[c][e]:nad[c]P+ oxidoreductase (A-specific) (EAR15M16), EC 1.3.1.10
   15-methyl-trans-hexa-dec-2-enoyl-ACP + proton + Nicotinamide adenine dinucleotide phosphate - reduced → 15-methyl-hexa-decanoyl-ACP + Nicotinamide adenine dinucleotide phosphate  (cytosol)

31. 4-methyl-3-oxo-hexanoyl-ACPmalonyl-[acyl-carrier-protein] C-acyltransferase (decarboxylating) (3OAS4M3O6), EC 2.3.1.41
   2-methylbutanoyl-ACP,2-methylbutyryl-ACP + proton + Malonyl-[acyl-carrier protein] → 4-methyl-3-oxo-hexanoyl-ACP + acyl carrier protein + Carbon dioxide  (cytosol)
   Genes: CN63_RS05095 and CN63_RS05070

32. 4-methyl-3-oxo-hexanoyl-ACPNADP+ oxidoreductase (3OAR4M6), EC 1.1.1.100
   4-methyl-3-oxo-hexanoyl-ACP + proton + Nicotinamide adenine dinucleotide phosphate - reduced ⇌ 4-methyl-3-hydroxy-hexanoyl-ACP + Nicotinamide adenine dinucleotide phosphate  (cytosol)
   Genes: CN63_RS05090

33. 4-methyl-3-hydroxy-hexanoyl-ACP hydro-lyase (3HAD4M6), EC 4.2.1.59
   4-methyl-3-hydroxy-hexanoyl-ACP → 4-methyl-trans-hex-2-enoyl-ACP + Water  (cytosol)

34. 4mthex2eACP[c][e]:nad[c]P+ oxidoreductase (A-specific) (EAR4M6), EC 1.3.1.10
   4-methyl-trans-hex-2-enoyl-ACP + proton + Nicotinamide adenine dinucleotide phosphate - reduced → 4-methyl-hexanoyl-ACP + Nicotinamide adenine dinucleotide phosphate  (cytosol)

35. 4-methyl-hexanoyl-ACPmalonyl-[acyl-carrier-protein] C-acyltransferase (decarboxylating) (3OAS4M6), EC 2.3.1.41
   4-methyl-hexanoyl-ACP + proton + Malonyl-[acyl-carrier protein] → 6-methyl-3-oxo-octanoyl-ACP + acyl carrier protein + Carbon dioxide  (cytosol)
   Genes: CN63_RS05095 and CN63_RS05070

36. 6-methyl-3-oxo-octanoyl-ACPNADP+ oxidoreductase (3OAR6M8), EC 1.1.1.100
   6-methyl-3-oxo-octanoyl-ACP + proton + Nicotinamide adenine dinucleotide phosphate - reduced ⇌ 6-methyl-3-hydroxy-octanoyl-ACP + Nicotinamide adenine dinucleotide phosphate  (cytosol)
   Genes: CN63_RS05090

37. 6-methyl-3-hydroxy-octanoyl-ACP hydro-lyase (3HAD6M8), EC 4.2.1.59
   6-methyl-3-hydroxy-octanoyl-ACP → 6-methyl-trans-oct-2-enoyl-ACP + Water  (cytosol)

38. 6-methyl-trans-oct-2-enoyl-ACPNAD+ oxidoreductase (A-specific) (EAR6M8x), EC 1.3.1.9
   6-methyl-trans-oct-2-enoyl-ACP + proton + Nicotinamide adenine dinucleotide - reduced → 6-methyl-octanoyl-ACP + Nicotinamide adenine dinucleotide  (cytosol)

39. 6-methyl-octanoyl-ACPmalonyl-[acyl-carrier-protein] C-acyltransferase (decarboxylating) (3OAS6M8), EC 2.3.1.41
   6-methyl-octanoyl-ACP + proton + Malonyl-[acyl-carrier protein] → 8-methyl-3-oxo-decanoyl-ACP + acyl carrier protein + Carbon dioxide  (cytosol)
   Genes: CN63_RS05070 and CN63_RS05095

40. 8-methyl-3-oxo-decanoyl-ACPNADP+ oxidoreductase (3OAR8M10), EC 1.1.1.100
   8-methyl-3-oxo-decanoyl-ACP + proton + Nicotinamide adenine dinucleotide phosphate - reduced ⇌ 8-methyl-3-hydroxy-decanoyl-ACP + Nicotinamide adenine dinucleotide phosphate  (cytosol)
   Genes: CN63_RS05090

41. 8-methyl-3-hydroxy-decanoyl-ACP hydro-lyase (3HAD8M10), EC 4.2.1.59
   8-methyl-3-hydroxy-decanoyl-ACP → 8-methyl-trans-dec-2-enoyl-ACP + Water  (cytosol)

42. 8-methyl-trans-dec-2-enoyl-ACPNAD+ oxidoreductase (A-specific) (EAR8M10x), EC 1.3.1.9
   8-methyl-trans-dec-2-enoyl-ACP + proton + Nicotinamide adenine dinucleotide - reduced → 8-methyl-decanoyl-ACP + Nicotinamide adenine dinucleotide  (cytosol)

43. 8-methyl-decanoyl-ACPmalonyl-[acyl-carrier-protein] C-acyltransferase (decarboxylating) (3OAS8M10), EC 2.3.1.41
   8-methyl-decanoyl-ACP + proton + Malonyl-[acyl-carrier protein] → 10-methyl-3-oxo-dodecanoyl-ACP + acyl carrier protein + Carbon dioxide  (cytosol)
   Genes: CN63_RS05070 and CN63_RS05095

44. 10-methyl-3-oxo-dodecanoyl-ACPNADP+ oxidoreductase (3OAR10M12), EC 1.1.1.100
   10-methyl-3-oxo-dodecanoyl-ACP + proton + Nicotinamide adenine dinucleotide phosphate - reduced ⇌ 10-methyl-3-hydroxy-dodecanoyl-ACP + Nicotinamide adenine dinucleotide phosphate  (cytosol)
   Genes: CN63_RS05090

45. 10-methyl-3-hydroxy-dodecanoyl-ACP hydro-lyase (3HAD10M12), EC 4.2.1.59
   10-methyl-3-hydroxy-dodecanoyl-ACP → 10-methyl-trans-dodec-2-enoyl-ACP + Water  (cytosol)

46. 10mtddec2eACP[c][e]:nad[c]P+ oxidoreductase (A-specific) (EAR10M12), EC 1.3.1.10
   10-methyl-trans-dodec-2-enoyl-ACP + proton + Nicotinamide adenine dinucleotide phosphate - reduced → 10-methyl-dodecanoyl-ACP + Nicotinamide adenine dinucleotide phosphate  (cytosol)

47. 10-methyl-dodecanoyl-ACPmalonyl-[acyl-carrier-protein] C-acyltransferase (decarboxylating) (3OAS10M12), EC 2.3.1.41
   10-methyl-dodecanoyl-ACP + proton + Malonyl-[acyl-carrier protein] → 12-methyl-3-oxo-tetra-decanoyl-ACP + acyl carrier protein + Carbon dioxide  (cytosol)
   Genes: CN63_RS05095 and CN63_RS05070

48. 12-methyl-3-oxo-tetra-decanoyl-ACPNADP+ oxidoreductase (3OAR12M14), EC 1.1.1.100
   12-methyl-3-oxo-tetra-decanoyl-ACP + proton + Nicotinamide adenine dinucleotide phosphate - reduced ⇌ 12-methyl-3-hydroxy-tetra-decanoyl-ACP + Nicotinamide adenine dinucleotide phosphate  (cytosol)
   Genes: CN63_RS05090

49. 12-methyl-3-hydroxy-tetra-decanoyl-ACP hydro-lyase (3HAD12M14), EC 4.2.1.59
   12-methyl-3-hydroxy-tetra-decanoyl-ACP → 12-methyl-trans-tetra-dec-2-enoyl-ACP + Water  (cytosol)

50. 12-methyl-trans-tetra-dec-2-enoyl-ACPNAD+ oxidoreductase (A-specific) (EAR12M14x), EC 1.3.1.9
   12-methyl-trans-tetra-dec-2-enoyl-ACP + proton + Nicotinamide adenine dinucleotide - reduced → 12-methyl-tetra-decanoyl-ACP + Nicotinamide adenine dinucleotide  (cytosol)

51. 12-methyl-tetra-decanoyl-ACPmalonyl-[acyl-carrier-protein] C-acyltransferase (decarboxylating) (3OAS12M14), EC 2.3.1.41
   12-methyl-tetra-decanoyl-ACP + proton + Malonyl-[acyl-carrier protein] → 14-methyl-3-oxo-hexa-decanoyl-ACP + acyl carrier protein + Carbon dioxide  (cytosol)
   Genes: CN63_RS05070 and CN63_RS05095

52. 14-methyl-3-oxo-hexa-decanoyl-ACPNADP+ oxidoreductase (3OAR14M16), EC 1.1.1.100
   14-methyl-3-oxo-hexa-decanoyl-ACP + proton + Nicotinamide adenine dinucleotide phosphate - reduced ⇌ 14-methyl-3-hydroxy-hexa-decanoyl-ACP + Nicotinamide adenine dinucleotide phosphate  (cytosol)
   Genes: CN63_RS05090

53. 14-methyl-3-hydroxy-hexa-decanoyl-ACP hydro-lyase (3HAD14M16), EC 4.2.1.59
   14-methyl-3-hydroxy-hexa-decanoyl-ACP → 14-methyl-trans-hexa-dec-2-enoyl-ACP + Water  (cytosol)

54. 14mtpalm2eACP[c][e]:nad[c]P+ oxidoreductase (A-specific) (EAR14M16), EC 1.3.1.10
   14-methyl-trans-hexa-dec-2-enoyl-ACP + proton + Nicotinamide adenine dinucleotide phosphate - reduced → 14-methyl-hexa-decanoyl-ACP + Nicotinamide adenine dinucleotide phosphate  (cytosol)

55. 4-methyl-pentanoyl-ACPmalonyl-[acyl-carrier-protein] C-acyltransferase (decarboxylating) (3OAS4M5), EC 2.3.1.41
   4-methyl-pentanoyl-ACP + proton + Malonyl-[acyl-carrier protein] → 6-methyl-3-oxo-heptanoyl-ACP + acyl carrier protein + Carbon dioxide  (cytosol)
   Genes: CN63_RS05070 and CN63_RS05095

56. 6-methyl-3-oxo-heptanoyl-ACPNADP+ oxidoreductase (3OAR6M7), EC 1.1.1.100
   6-methyl-3-oxo-heptanoyl-ACP + proton + Nicotinamide adenine dinucleotide phosphate - reduced ⇌ 6-methyl-3-hydroxy-heptanoyl-ACP + Nicotinamide adenine dinucleotide phosphate  (cytosol)
   Genes: CN63_RS05090

57. 6-methyl-heptanoyl-ACPmalonyl-[acyl-carrier-protein] C-acyltransferase (decarboxylating) (3OAS6M7), EC 2.3.1.41
   6-methyl-heptanoyl-ACP + proton + Malonyl-[acyl-carrier protein] → 8-methyl-3-oxo-nonanoyl-ACP + acyl carrier protein + Carbon dioxide  (cytosol)
   Genes: CN63_RS05095 and CN63_RS05070

58. 8-methyl-3-oxo-nonanoyl-ACPNADP+ oxidoreductase (3OAR8M9), EC 1.1.1.100
   8-methyl-3-oxo-nonanoyl-ACP + proton + Nicotinamide adenine dinucleotide phosphate - reduced ⇌ 8-methyl-3-hydroxy-nonanoyl-ACP + Nicotinamide adenine dinucleotide phosphate  (cytosol)
   Genes: CN63_RS05090

59. 8-methyl-nonanoyl-ACPmalonyl-[acyl-carrier-protein] C-acyltransferase (decarboxylating) (3OAS8M9), EC 2.3.1.41
   8-methyl-nonanoyl-ACP + proton + Malonyl-[acyl-carrier protein] → 10-methyl-3-oxo-undecanoyl-ACP + acyl carrier protein + Carbon dioxide  (cytosol)
   Genes: CN63_RS05070 and CN63_RS05095

60. 10-methyl-3-oxo-undecanoyl-ACPNADP+ oxidoreductase (3OAR10M11), EC 1.1.1.100
   10-methyl-3-oxo-undecanoyl-ACP + proton + Nicotinamide adenine dinucleotide phosphate - reduced ⇌ 10-methyl-3-hydroxy-undecanoyl-ACP + Nicotinamide adenine dinucleotide phosphate  (cytosol)
   Genes: CN63_RS05090

61. beta-ketoacyl-ACP synthase (KAS14), EC 2.3.1.41
   Acetyl-ACP + proton + Malonyl-[acyl-carrier protein] → acyl carrier protein + Acetoacetyl-ACP + Carbon dioxide  (cytosol)
   Genes: CN63_RS05095 and CN63_RS05070

62. 3-oxoacyl-[acyl-carrier-protein] reductase (n-C4:0) (3OAR40), EC 1.1.1.100
   Acetoacetyl-ACP + proton + Nicotinamide adenine dinucleotide phosphate - reduced ⇌ (3R)-3-Hydroxyacyl-[acyl-carrier protein] + Nicotinamide adenine dinucleotide phosphate  (cytosol)
   Genes: CN63_RS05090

63. 3-hydroxyacyl-[acyl-carrier-protein] dehydratase (n-C4:0) (3HAD40), EC 4.2.1.59
   (3R)-3-Hydroxyacyl-[acyl-carrier protein] → But-2-enoyl-[acyl-carrier protein] + Water  (cytosol)

64. enoyl-[acyl-carrier-protein] reductase (NADH) (n-C4:0) (EAR40x), EC 1.3.1.9
   But-2-enoyl-[acyl-carrier protein] + proton + Nicotinamide adenine dinucleotide - reduced → Butyryl-ACP (n-C4:0ACP) + Nicotinamide adenine dinucleotide  (cytosol)

65. 3-oxoacyl-[acyl-carrier-protein] synthase (n-C6:0) (3OAS60), EC 2.3.1.41
   Butyryl-ACP (n-C4:0ACP) + proton + Malonyl-[acyl-carrier protein] → 3-Oxohexanoyl-[acyl-carrier protein] + acyl carrier protein + Carbon dioxide  (cytosol)
   Genes: CN63_RS05095 and CN63_RS05070

66. 3-oxoacyl-[acyl-carrier-protein] reductase (n-C6:0) (3OAR60), EC 1.1.1.100
   3-Oxohexanoyl-[acyl-carrier protein] + proton + Nicotinamide adenine dinucleotide phosphate - reduced ⇌ (R)-3-Hydroxyhexanoyl-[acyl-carrier protein] + Nicotinamide adenine dinucleotide phosphate  (cytosol)
   Genes: CN63_RS05090

67. 3-hydroxyacyl-[acyl-carrier-protein] dehydratase (n-C6:0) (3HAD60), EC 4.2.1.59
   (R)-3-Hydroxyhexanoyl-[acyl-carrier protein] → Water + trans-Hex-2-enoyl-[acyl-carrier protein]  (cytosol)

68. enoyl-[acyl-carrier-protein] reductase (NADH) (n-C6:0) (EAR60x), EC 1.3.1.9
   proton + Nicotinamide adenine dinucleotide - reduced + trans-Hex-2-enoyl-[acyl-carrier protein] → Hexanoyl-ACP (n-C6:0ACP) + Nicotinamide adenine dinucleotide  (cytosol)

69. 3-oxoacyl-[acyl-carrier-protein] synthase (n-C8:0) (3OAS80), EC 2.3.1.41
   proton + Hexanoyl-ACP (n-C6:0ACP) + Malonyl-[acyl-carrier protein] → 3-Oxooctanoyl-[acyl-carrier protein] + acyl carrier protein + Carbon dioxide  (cytosol)
   Genes: CN63_RS05095 and CN63_RS05070

70. 3-oxoacyl-[acyl-carrier-protein] reductase (n-C8:0) (3OAR80), EC 1.1.1.100
   3-Oxooctanoyl-[acyl-carrier protein] + proton + Nicotinamide adenine dinucleotide phosphate - reduced ⇌ (R)-3-Hydroxyoctanoyl-[acyl-carrier protein] + Nicotinamide adenine dinucleotide phosphate  (cytosol)
   Genes: CN63_RS05090

71. 3-hydroxyacyl-[acyl-carrier-protein] dehydratase (n-C8:0) (3HAD80), EC 4.2.1.59
   (R)-3-Hydroxyoctanoyl-[acyl-carrier protein] → Water + trans-Oct-2-enoyl-[acyl-carrier protein]  (cytosol)

72. enoyl-[acyl-carrier-protein] reductase (NADH) (n-C8:0) (EAR80x), EC 1.3.1.9
   proton + Nicotinamide adenine dinucleotide - reduced + trans-Oct-2-enoyl-[acyl-carrier protein] → Nicotinamide adenine dinucleotide + Octanoyl-ACP (n-C8:0ACP)  (cytosol)

73. 3-oxoacyl-[acyl-carrier-protein] synthase (n-C10:0) (3OAS100), EC 2.3.1.41
   proton + Malonyl-[acyl-carrier protein] + Octanoyl-ACP (n-C8:0ACP) → 3-Oxodecanoyl-[acyl-carrier protein] + acyl carrier protein + Carbon dioxide  (cytosol)
   Genes: CN63_RS05095 and CN63_RS05070

74. 3-oxoacyl-[acyl-carrier-protein] reductase (n-C10:0) (3OAR100), EC 1.1.1.100
   3-Oxodecanoyl-[acyl-carrier protein] + proton + Nicotinamide adenine dinucleotide phosphate - reduced ⇌ (R)-3-Hydroxydecanoyl-[acyl-carrier protein] + Nicotinamide adenine dinucleotide phosphate  (cytosol)
   Genes: CN63_RS05090

75. 3-hydroxyacyl-[acyl-carrier-protein] dehydratase (n-C10:0) (3HAD100), EC 4.2.1.59
   (R)-3-Hydroxydecanoyl-[acyl-carrier protein] → Water + trans-Dec-2-enoyl-[acyl-carrier protein]  (cytosol)

76. enoyl-[acyl-carrier-protein] reductase (NADH) (n-C10:0) (EAR100x), EC 1.3.1.9
   proton + Nicotinamide adenine dinucleotide - reduced + trans-Dec-2-enoyl-[acyl-carrier protein] → Decanoyl-ACP (n-C10:0ACP) + Nicotinamide adenine dinucleotide  (cytosol)

77. 3-oxoacyl-[acyl-carrier-protein] synthase (n-C12:0) (3OAS120), EC 2.3.1.41
   Decanoyl-ACP (n-C10:0ACP) + proton + Malonyl-[acyl-carrier protein] → 3-Oxododecanoyl-[acyl-carrier protein] + acyl carrier protein + Carbon dioxide  (cytosol)
   Genes: CN63_RS05070 and CN63_RS05095

78. 3-oxoacyl-[acyl-carrier-protein] reductase (n-C12:0) (3OAR120), EC 1.1.1.100
   3-Oxododecanoyl-[acyl-carrier protein] + proton + Nicotinamide adenine dinucleotide phosphate - reduced ⇌ (R)-3-Hydroxydodecanoyl-[acyl-carrier protein] + Nicotinamide adenine dinucleotide phosphate  (cytosol)
   Genes: CN63_RS05090

79. 3-hydroxyacyl-[acyl-carrier-protein] dehydratase (n-C12:0) (3HAD120), EC 4.2.1.59
   (R)-3-Hydroxydodecanoyl-[acyl-carrier protein] → Water + trans-Dodec-2-enoyl-[acyl-carrier protein]  (cytosol)

80. enoyl-[acyl-carrier-protein] reductase (NADH) (n-C12:0) (EAR120x), EC 1.3.1.9
   proton + Nicotinamide adenine dinucleotide - reduced + trans-Dodec-2-enoyl-[acyl-carrier protein] → Dodecanoyl-ACP (n-C12:0ACP) + Nicotinamide adenine dinucleotide  (cytosol)

81. 3-oxoacyl-[acyl-carrier-protein] synthase (n-C14:0) (3OAS140), EC 2.3.1.41
   Dodecanoyl-ACP (n-C12:0ACP) + proton + Malonyl-[acyl-carrier protein] → 3-Oxotetradecanoyl-[acyl-carrier protein] + acyl carrier protein + Carbon dioxide  (cytosol)
   Genes: CN63_RS05070 and CN63_RS05095

82. 3-oxoacyl-[acyl-carrier-protein] reductase (n-C14:0) (3OAR140), EC 1.1.1.100
   3-Oxotetradecanoyl-[acyl-carrier protein] + proton + Nicotinamide adenine dinucleotide phosphate - reduced ⇌ (R)-3-Hydroxytetradecanoyl-[acyl-carrier protein] + Nicotinamide adenine dinucleotide phosphate  (cytosol)
   Genes: CN63_RS05090

83. 3-hydroxyacyl-[acyl-carrier-protein] dehydratase (n-C14:0) (3HAD140), EC 4.2.1.59
   (R)-3-Hydroxytetradecanoyl-[acyl-carrier protein] → Water + trans-Tetradec-2-enoyl-[acyl-carrier protein]  (cytosol)

84. enoyl-[acyl-carrier-protein] reductase (NADH) (n-C14:0) (EAR140x), EC 1.3.1.9
   proton + Nicotinamide adenine dinucleotide - reduced + trans-Tetradec-2-enoyl-[acyl-carrier protein] → Myristoyl-ACP (n-C14:0ACP) + Nicotinamide adenine dinucleotide  (cytosol)

85. 3-oxoacyl-[acyl-carrier-protein] synthase (n-C16:0) (3OAS160), EC 2.3.1.41
   proton + Malonyl-[acyl-carrier protein] + Myristoyl-ACP (n-C14:0ACP) → 3-Oxohexadecanoyl-[acyl-carrier protein] + acyl carrier protein + Carbon dioxide  (cytosol)
   Genes: CN63_RS05070 and CN63_RS05095

86. 3-oxoacyl-[acyl-carrier-protein] reductase (n-C16:0) (3OAR160), EC 1.1.1.100
   3-Oxohexadecanoyl-[acyl-carrier protein] + proton + Nicotinamide adenine dinucleotide phosphate - reduced ⇌ R-3-hydroxypalmitoyl-[acyl-carrier protein] + Nicotinamide adenine dinucleotide phosphate  (cytosol)
   Genes: CN63_RS05090

87. 3-hydroxyacyl-[acyl-carrier-protein] dehydratase (n-C16:0) (3HAD160), EC 4.2.1.59
   R-3-hydroxypalmitoyl-[acyl-carrier protein] → Water + trans-Hexadec-2-enoyl-[acyl-carrier protein]  (cytosol)

88. enoyl-[acyl-carrier-protein] reductase (NADH) (n-C16:0) (EAR160x), EC 1.3.1.9
   proton + Nicotinamide adenine dinucleotide - reduced + trans-Hexadec-2-enoyl-[acyl-carrier protein] → Nicotinamide adenine dinucleotide + Palmitoyl-ACP (n-C16:0ACP)  (cytosol)

89. 3-oxoacyl-[acyl-carrier-protein] synthase (n-C18:0) (3OAS180), EC 2.3.1.41
   proton + Malonyl-[acyl-carrier protein] + Palmitoyl-ACP (n-C16:0ACP) → 3-Oxooctadecanoyl-[acyl-carrier protein] + acyl carrier protein + Carbon dioxide  (cytosol)
   Genes: CN63_RS05095 and CN63_RS05070

90. 3-oxoacyl-[acyl-carrier-protein] reductase (n-C18:0) (3OAR180), EC 1.1.1.100
   3-Oxooctadecanoyl-[acyl-carrier protein] + proton + Nicotinamide adenine dinucleotide phosphate - reduced ⇌ (R)-3-Hydroxyoctadecanoyl-[acyl-carrier protein] + Nicotinamide adenine dinucleotide phosphate  (cytosol)
   Genes: CN63_RS05090

91. 3-hydroxyacyl-[acyl-carrier-protein] dehydratase (n-C18:0) (3HAD180), EC 4.2.1.59
   (R)-3-Hydroxyoctadecanoyl-[acyl-carrier protein] → Water + trans-octadec-2-enoyl-[acyl-carrier protein]  (cytosol)

92. enoyl-[acyl-carrier-protein] reductase (NADH) (n-C18:0) (EAR180x), EC 1.3.1.9
   proton + Nicotinamide adenine dinucleotide - reduced + trans-octadec-2-enoyl-[acyl-carrier protein] → Nicotinamide adenine dinucleotide + Octadecanoyl-ACP (n-C18:0ACP)  (cytosol)